Glycerophospholipid metabolism in Lactiplantibacillus plantarum
Subsystem of Lactobacillus plantarum strain DSM 20246 (Tjmoutinho/Lactobacillus), a genome-scale metabolic model of Lactiplantibacillus plantarum. It holds 10 reactions and 10 genes.
The model file names no subsystems; reactions are grouped by the subsystem or pathway that their identifiers have in BiGG, VMH, KEGG or MetaCyc, so a group may be only a fragment of its pathway.

1. sn-Glycero-3-phosphocholine glycerophosphohydrolase, EC 3.1.4.2, 3.1.4.46
   H2O + Glycerophosphocholine => H+ + Glycerol-3-phosphate + Choline  (cytosol)
   Genes: 1590_._346_._peg_._117 or 1590_._346_._peg_._2285 or 1590_._346_._peg_._3054

2. sn-Glycerol-3-phosphate:oxygen 2-oxidoreductase, EC 1.1.3.21
   O2 + Glycerol-3-phosphate => H2O2 + Glycerone-phosphate  (cytosol)
   Genes: 1590_._346_._peg_._2532

3. sn-Glycerol-3-phosphate:NADP+ 2-oxidoreductase, EC 1.1.1.94
   NADP + Glycerol-3-phosphate <=> NADPH + H+ + Glycerone-phosphate  (cytosol)
   Genes: 1590_._346_._peg_._895 or 1590_._346_._peg_._895

4. sn-Glycerol-3-phosphate:NAD+ 2-oxidoreductase, EC 1.1.1.8, 1.1.1.94
   NAD + Glycerol-3-phosphate <=> NADH + H+ + Glycerone-phosphate  (cytosol)
   Genes: 1590_._346_._peg_._895 or 1590_._346_._peg_._895

5. Acyl-CoA:glycerone-phosphate O-acyltransferase, EC 2.3.1.42
   Glycerone-phosphate + Acyl-CoA <=> CoA + Acylglycerone phosphate  (cytosol)
   Genes: 1590_._346_._peg_._2249

6. sn-Glycero-3-phosphoethanolamine glycerophosphohydrolase, EC 3.1.4.2, 3.1.4.46
   H2O + Glycerophosphoethanolamine <=> H+ + Glycerol-3-phosphate + Aminoethanol  (cytosol)
   Genes: 1590_._346_._peg_._117 or 1590_._346_._peg_._2285 or 1590_._346_._peg_._3054

7. CTP:sn-glycerol-3-phosphate cytidylyltransferase, EC 2.7.7.39
   CTP + Glycerol-3-phosphate <=> PPi + CDPglycerol  (cytosol)
   Genes: 1590_._346_._peg_._1017

8. ethanolamine ammonia-lyase (acetaldehyde-forming), EC 4.3.1.7
   Aminoethanol <=> NH3 + Acetaldehyde  (cytosol)
   Genes: 1590_._346_._peg_._944

9. ATP:choline phosphotransferase, EC 2.7.1.32
   ATP + Choline <=> ADP + H+ + Phosphocholine  (cytosol)
   Genes: 1590_._346_._peg_._263

10. CTP:ethanolamine-phosphate cytidylyltransferase, EC 2.7.7.14
   CTP + Phosphoethanolamine <=> PPi + CDPethanolamine  (cytosol)
   Genes: 1590_._346_._peg_._75

Genes: 1590_._346_._peg_._944, 1590_._346_._peg_._2532, 1590_._346_._peg_._895, 1590_._346_._peg_._117, 1590_._346_._peg_._2285, 1590_._346_._peg_._3054, 1590_._346_._peg_._75, 1590_._346_._peg_._263, 1590_._346_._peg_._2249, 1590_._346_._peg_._1017